De Novo Triacylglycerol Biosynthesis TG(16:0/20:2(11Z,14Z)/24:0) (SMP0032782, PW033682)

Organism: Homo sapiens
Category: Metabolic

Description
A triglyceride (TG, triacylglycerol, TAG, or triacylglyceride) is an ester derived from glycerol and three fatty acids. Triglycerides are the main constituents of body fat in humans and other animals, as well as vegetable fat. They are also present in the blood to enable the bidirectional transference of adipose fat and blood glucose from the liver, and are a major component of human skin oils. (Wikipedia) De novo biosynthesis of triglycerides is also known as the phosphatidic acid pathway, and it is mainly associated with the liver and adipose tissue. All membrane-localized enzymes are coloured dark green in the image. First, dihydroxyacetone phosphate (or glycerone phosphate) from glycolysis is used by the cytosolic enzyme glycerol-3-phosphate dehydrogenase [NAD(+)] to synthesize sn-glycerol 3-phosphate. Second, the mitochondrial outer membrane enzyme glycerol-3-phosphate acyltransferase esterifies an acyl-group to the sn-1 position of sn-glycerol 3-phosphate to form 1-acyl-sn-glycerol 3-phosphate (lysophosphatidic acid or LPA). The next three steps are localized to the endoplasmic reticulum membrane. The enzyme 1-acyl-sn-glycerol-3-phosphate acyltransferase converts LPA into phosphatidic acid (1,2-diacyl-sn-glycerol 3-phosphate) by esterifying an acyl-group to the sn-2 position of the glycerol backbone. Next, magnesium-dependent phosphatidate phosphatase catalyzes the conversion of phosphatidic acid into diacylglycerol. Last, the enzyme diacylglycerol O-acyltransferase synthesizes triacylglycerol from diacylglycerol and a fatty acyl-CoA.

Proteins
Glycerol-3-phosphate acyltransferase 1, mitochondrial (GPAM, Q9HCL2); Glycerol-3-phosphate dehydrogenase [NAD(+)], cytoplasmic (GPD1, P21695); 1-acyl-sn-glycerol-3-phosphate acyltransferase alpha (AGPAT1, Q99943); Diacylglycerol O-acyltransferase 1 (DGAT1, O75907); Phosphatidate phosphatase LPIN1 (LPIN1, Q14693)

Metabolites
Coenzyme A; DG(16:0/20:2(11Z,14Z)/0:0); Dihydroxyacetone phosphate; Eicosadienoyl-CoA; Glycerol 3-phosphate; Hydrogen Ion; LPA(16:0/0:0); NAD; NADH; PA(16:0/20:2(11Z,14Z)); Palmityl-CoA; Phosphate; TG(16:0/20:2(11Z,14Z)/24:0); Tetracosanoyl-CoA; Water

Steps
1. NADH + Dihydroxyacetone phosphate + Hydrogen Ion => NAD + Glycerol 3-phosphate; catalyst: Glycerol-3-phosphate dehydrogenase [NAD(+)], cytoplasmic (GPD1)
2. Palmityl-CoA + Glycerol 3-phosphate => Coenzyme A + LPA(16:0/0:0); catalyst: Glycerol-3-phosphate acyltransferase 1, mitochondrial (GPAM)
3. LPA(16:0/0:0) + Eicosadienoyl-CoA => Coenzyme A + PA(16:0/20:2(11Z,14Z)); catalyst: 1-acyl-sn-glycerol-3-phosphate acyltransferase alpha (AGPAT1)
4. Water + PA(16:0/20:2(11Z,14Z)) => DG(16:0/20:2(11Z,14Z)/0:0) + Phosphate; catalyst: Phosphatidate phosphatase LPIN1 (LPIN1)
5. Tetracosanoyl-CoA + DG(16:0/20:2(11Z,14Z)/0:0) => Coenzyme A + TG(16:0/20:2(11Z,14Z)/24:0); catalyst: Diacylglycerol O-acyltransferase 1 (DGAT1)

Linked pathways
Glycolysis via Dihydroxyacetone phosphate

References
PMID 18238778, PMID 21873652, PMID 16214399, PMID 8944226, PMID 24549054, PMID 7772607, PMID 14702039, PMID 17974005